AGORA2 Escherichia coli E482: Tryptophan metabolism
Organism: Escherichia coli E482
18 reactions and 27 genes.

1. 5-Hydroxy-L-Tryptophan Decarboxy-Lyase, EC 4.1.1.28
   5-hydroxy-L-tryptophan + H+ → CO2 + Serotonin  (cytosol)
   Genes: ERDG_RS00860 or WP_001005586.1

2. 5-Hydroxykynurenamine Decarboxy-Lyase, EC 4.1.1.28
   5-hydroxykynurenine + H+ → 5-Hydroxykynurenamine + CO2  (cytosol)
   Genes: WP_001005586.1 or ERDG_RS00860

3. Acetyl Coenzyme A C-Acetyltransferase, EC 2.3.1.9
   2 Acetyl-CoA ⇌ Acetoacetyl-CoA + CoA  (cytosol)
   Genes: (ERDG_RS00405 or WP_000438725.1 or WP_000531952.1 or ERDG_RS09930 or ERDG_RS10500) or (ERDG_RS12995 or ERDG_RS09930 or WP_000656029.1 or ERDG_RS10500 or ERDG_RS00405 or WP_000786547.1)

4. anthranilate synthase, EC 4.1.3.27
   chorismate + L-glutamine → anthranilate + L-glutamate + H+ + Pyruvate  (cytosol)
   Genes: 550687.3.1065_2_5.peg or 550687.3.1066_1.peg

5. anthranilate phosphoribosyltransferase, EC 2.4.2.18
   anthranilate + 5-Phospho-alpha-D-ribose 1-diphosphate → Diphosphate + N-(5-Phospho-D-ribosyl)anthranilate  (cytosol)
   Genes: 550687.3.1065_2_5.peg

6. phosphoribosylanthranilate isomerase, EC 5.3.1.24
   N-(5-Phospho-D-ribosyl)anthranilate ⇌ 1-(2-Carboxyphenylamino)-1-deoxy-D-ribulose 5-phosphate  (cytosol)
   Genes: 550687.3.1064_9_6.peg

7. indole-3-glycerol-phosphate synthase, EC 4.1.1.48
   1-(2-Carboxyphenylamino)-1-deoxy-D-ribulose 5-phosphate + H+ → C-(3-Indolyl)-glycerol 3-phosphate + CO2 + H2O  (cytosol)
   Genes: 550687.3.1064_9_6.peg

8. tryptophan synthase (indoleglycerol phosphate), EC 4.2.1.20
   C-(3-Indolyl)-glycerol 3-phosphate + L-serine → Glyceraldehyde 3-phosphate + H2O + L-tryptophan  (cytosol)
   Genes: 550687.3.1062_10.peg or 550687.3.1063_11.peg

9. (1S,2R)-1-C-(indol-3-yl)glycerol 3-phosphate, EC 4.2.1.20
   C-(3-Indolyl)-glycerol 3-phosphate ⇌ Glyceraldehyde 3-phosphate + Indole  (cytosol)
   Genes: (ERDG_RS16815 and ERDG_RS16820) or ERDG_RS21095

10. tryptophan synthase (indole), EC 4.2.1.122, 4.2.1.20
   Indole + L-serine → H2O + L-tryptophan  (cytosol)
   Genes: (ERDG_RS16815 and ERDG_RS16820) or ERDG_RS21095

11. L-Tryptophan Decarboxy-Lyase, EC 4.1.1.28
   H+ + L-tryptophan → CO2 + Tryptamine  (cytosol)
   Genes: ERDG_RS00860 or WP_001005586.1

12. Tryptophan 2-monooxygenase, EC 1.13.12.3
   O2 + L-tryptophan → CO2 + H2O + Indole-3-acetamide  (cytosol)

13. Tryptophanase (L-tryptophan) irreversible
   H2O + L-tryptophan → Indole + Ammonium + Pyruvate  (cytosol)

14. anthranilate synthase 2, EC 4.1.3.27
   chorismate + Ammonium → anthranilate + H2O + H+ + Pyruvate  (cytosol)
   Genes: (ERDG_RS16805 and ERDG_RS16800) or (WP_000052206.1 or ERDG_RS21265)

15. 5-(2-Formylethyl)-4,6-dihydroxypicolinate: NADP+ Oxidoreductase
   5-(beta-Formylethyl)-4,6-dihydroxypicolinate + H2O + NADP+ ⇌ 5-(beta-Carboxyethyl)-4,6-dihydroxypicolinate + 2 H+ + NADPH  (cytosol)
   Genes: WP_000799956.1 or ERDG_RS02750

16. 5-(2-Formylethyl)-4,6-dihydroxypicolinate: NAD+ Oxidoreductase
   5-(beta-Formylethyl)-4,6-dihydroxypicolinate + H2O + NAD+ ⇌ 5-(beta-Carboxyethyl)-4,6-dihydroxypicolinate + 2 H+ + NADH  (cytosol)
   Genes: WP_000799956.1 or ERDG_RS02750

17. Catalase, EC 1.11.1.6
   2 3-hydroxyanthranilate + 4 O2 → Cinnavalininate + 2 Hydrogen peroxide + 4 H+ + 2 superoxide  (cytosol)
   Genes: ERDG_RS07700 or ERDG_RS00920

18. Picolinic Acid Decarboxylase, EC 4.1.1.45
   cis,cis-2-amino-3-(3-oxoprop-1-enyl)but-2-enedioate + H+ → 2-aminomuconate 6-semialdehyde(1-) + CO2  (cytosol)
   Genes: WP_001265681.1

Genes: ERDG_RS00860, WP_001005586.1, ERDG_RS00405, WP_000438725.1, WP_000531952.1, ERDG_RS09930, ERDG_RS10500, ERDG_RS12995, WP_000656029.1, WP_000786547.1, 550687.3.1065_2_5.peg, 550687.3.1066_1.peg, ERDG_RS16805, ERDG_RS16800, WP_000052206.1, ERDG_RS21265, WP_000799956.1, ERDG_RS02750, ERDG_RS07700, ERDG_RS00920, 550687.3.1064_9_6.peg, WP_001265681.1, 550687.3.1062_10.peg, 550687.3.1063_11.peg, ERDG_RS16815, ERDG_RS16820, ERDG_RS21095